A KEGG organism pathway
Organism: Limosilactobacillus reuteri subsp. reuteri JCM 1112 (Prokaryotes > Bacteria > Bacilli > Limosilactobacillus)
The steps and any description are KEGG's general ones. This genome's genes are matched to them by orthology.

## Reactions
4-Methylbenzyl alcohol => p-Tolualdehyde. 4-Methylbenzyl alcohol + NAD+ <=> p-Tolualdehyde + NADH + H+ (R05282, EC 1.1.1.90). Catalysed by aryl-alcohol dehydrogenase: LAR_1480.
2-Methylbenzyl alcohol => 2-Methylbenzaldehyde. 2-Methylbenzyl alcohol + NAD+ <=> 2-Methylbenzaldehyde + NADH + H+ (R05348, EC 1.1.1.90). Catalysed by aryl-alcohol dehydrogenase: LAR_1480.
3-Methylbenzyl alcohol => 3-Methylbenzaldehyde. 3-Methylbenzyl alcohol + NAD+ <=> 3-Methylbenzaldehyde + NADH + H+ (R05347, EC 1.1.1.90). Catalysed by aryl-alcohol dehydrogenase: LAR_1480.
2-Hydroxy-2,4-pentadienoate => 4-Hydroxy-2-oxopentanoate. 2-Hydroxy-2,4-pentadienoate + H2O <=> 4-Hydroxy-2-oxopentanoate (R02601, EC 4.2.1.80). Catalysed by 2-keto-4-pentenoate hydratase: LAR_1786.
2-Hydroxy-5-methyl-cis,cis-muconate <=> 2-Oxo-5-methyl-cis-muconate (R05389, EC 5.3.2.6). Catalysed by 4-oxalocrotonate tautomerase: LAR_1013.

This pathway is Xylene degradation - Limosilactobacillus reuteri subsp. reuteri JCM 1112.
KEGG pathway lrf00622
Class: Metabolism > Xenobiotics biodegradation and metabolism
